A KEGG organism pathway
Organism: Dehalococcoides mccartyi CBDB1 (Prokaryotes > Bacteria > Chloroflexota > Dehalococcoides)
Derived from the reference map by orthology, which does not show that the pathway is active here.

[Reaction sequence 1]
1) L-Glutamate => N-Acetyl-L-glutamate. Acetyl-CoA + L-Glutamate <=> CoA + N-Acetyl-L-glutamate (R00259, EC 2.3.1.1). Catalysed by amino-acid N-acetyltransferase: cbdbA417; glutamate N-acetyltransferase / amino-acid N-acetyltransferase: argJ (cbdbA1179).
2) N-Acetyl-L-glutamate => N-Acetyl-L-glutamate 5-phosphate. ATP + N-Acetyl-L-glutamate <=> ADP + N-Acetyl-L-glutamate 5-phosphate (R02649, EC 2.7.2.8). Catalysed by acetylglutamate kinase: argB (cbdbA1180).
3) N-Acetyl-L-glutamate 5-phosphate => N-Acetyl-L-glutamate 5-semialdehyde. N-Acetyl-L-glutamate 5-semialdehyde + Orthophosphate + NADP+ <=> N-Acetyl-L-glutamate 5-phosphate + NADPH + H+ (R03443, EC 1.2.1.38). Catalysed by N-acetyl-gamma-glutamyl-phosphate reductase: argC (cbdbA1722).
4) N-Acetyl-L-glutamate 5-semialdehyde => N-Acetylornithine. N-Acetylornithine + 2-Oxoglutarate <=> N-Acetyl-L-glutamate 5-semialdehyde + L-Glutamate (R02283, EC 2.6.1.11). Catalysed by acetylornithine/N-succinyldiaminopimelate aminotransferase: argD (cbdbA1181).
5) N-Acetylornithine <=> L-Ornithine. N-Acetylornithine + L-Glutamate <=> L-Ornithine + N-Acetyl-L-glutamate (R02282, EC 2.3.1.35). Catalysed by glutamate N-acetyltransferase / amino-acid N-acetyltransferase: argJ.

[Reaction sequence 2]
1) Carbamoyl phosphate + L-Ornithine => L-Citrulline. Carbamoyl phosphate + L-Ornithine <=> Orthophosphate + L-Citrulline (R01398, EC 2.1.3.3). Catalysed by ornithine carbamoyltransferase: argF (cbdbA1353).
2) L-Citrulline + L-Aspartate => N-(L-Arginino)succinate. ATP + L-Citrulline + L-Aspartate <=> AMP + Diphosphate + N-(L-Arginino)succinate (R01954, EC 6.3.4.5). Catalysed by argininosuccinate synthase: argG (cbdbA1183).
3) N-(L-Arginino)succinate => L-Arginine + Fumarate. N-(L-Arginino)succinate <=> Fumarate + L-Arginine (R01086, EC 4.3.2.1). Catalysed by argininosuccinate lyase: argH (cbdbA1185).

[Reaction sequence 3 (genes listed for only part of it)]
1) Ammonia => L-Glutamine. ATP + L-Glutamate + Ammonia <=> ADP + Orthophosphate + L-Glutamine (R00253, EC 6.3.1.2). Catalysed by glutamine synthetase: glnA (cbdbA1050), glnA (cbdbA1568).
2) L-Glutamine => Carbamoyl phosphate. 2 ATP + L-Glutamine + HCO3- + H2O <=> 2 ADP + Orthophosphate + L-Glutamate + Carbamoyl phosphate (R00575, EC 6.3.5.5). Catalysed by carbamoyl-phosphate synthase large subunit: carB (cbdbA1118); carbamoyl-phosphate synthase small subunit: carA (cbdbA1117).
3) Carbamoyl phosphate => L-Citrulline. Reaction R01398 (argF), as in step 1 of reaction sequence 2.
4) L-Citrulline => N-(L-Arginino)succinate. Reaction R01954 (argG), as in step 2 of reaction sequence 2.
5) N-(L-Arginino)succinate => L-Arginine. Reaction R01086 (argH), as in step 3 of reaction sequence 2.
6) L-Arginine => CO2 + Ammonia. Reaction R13308. No gene is listed for this step.

[Further reactions]
  L-Glutamine => Ammonia. L-Glutamine + H2O <=> L-Glutamate + Ammonia (R00256, EC 3.5.1.2, 6.3.5.5). Catalysed by carbamoyl-phosphate synthase large subunit: carB; carbamoyl-phosphate synthase small subunit: carA; phosphoribosylformylglycinamidine synthase subunit PurQ / glutaminase: purQ (cbdbA323).

Name of this pathway: Arginine biosynthesis - Dehalococcoides mccartyi CBDB1
KEGG pathway deh00220
Class: Metabolism > Amino acid metabolism

[Modules complete in this genome]
  Ornithine biosynthesis, glutamate => ornithine (M00028)
  Arginine biosynthesis, ornithine => arginine (M00844)
